One subsystem of model_iRV930 (hongzhonglu/AlphaGEM), a genome-scale metabolic model of an organism or community that the file does not name: 5 reactions and 3 genes.

- Glycine + 4 H+ + 5,10-methylenetetrahydropteroyl tri-L-glutamate + H2O <=> L-Serine + Tetrahydropteroyltri-L-glutamate in the CYTOPLASM. 5,10-Methylenetetrahydrofolate+Glycine+H2O<=>Tetrahydrofolate+L-Serine (EC 2.1.2.1), encoded by SHM1 or SHM2.
- Prunasin + H2O <=> Mandelonitrile + D-Glucose in the CYTOPLASM. Prunasin+H2O<=>Mandelonitrile+D-Glucose (EC 3.2.1.118), no gene assigned.
- Prunasin + D-Glucose <=> Amygdalin + H2O in the CYTOPLASM. Prunasin+D-Glucose<=>Amygdalin+H2O (EC 3.2.1.117), no gene assigned.
- L-Asparagine + H2O => L-Aspartate + Ammonia in the CYTOPLASM. L-Asparagine+H2O=>L-Aspartate+Ammonia (EC 3.5.1.38, 3.5.5.4), no gene assigned.
- L-Aspartate + Ammonia + ATP => L-Asparagine + AMP + Diphosphate in the CYTOPLASM. ATP+L-Aspartate+Ammonia=>AMP+Diphosphate+L-Asparagine (EC 6.3.1.1, 6.3.5.4), encoded by ASN1.

Subsystem: Cyanoamino acid metabolism